Alanine, aspartate and glutamate metabolism in Helicobacter pylori 26695
Subsystem of KBase model GCF_000008525.1, a genome-scale metabolic model of Helicobacter pylori 26695. It holds 9 reactions and 8 genes.
The model file names no subsystems; reactions are grouped by the subsystem or pathway that their identifiers have in BiGG, VMH, KEGG or MetaCyc, so a group may be only a fragment of its pathway.

1. (S)-1-pyrroline-5-carboxylate:NAD+ oxidoreductase, EC 1.5.1.12
   2 H2O + NAD + 1-Pyrroline-5-carboxylate <=> NADH + L-Glutamate + H+  (cytosol)
   Genes: HP0056

2. L-glutamine:D-fructose-6-phosphate isomerase (deaminating), EC 2.6.1.16
   L-Glutamine + D-fructose-6-phosphate <=> L-Glutamate + D-Glucosamine phosphate  (cytosol)
   Genes: HP1532

3. L-Glutamate:ammonia ligase (ADP-forming), EC 6.3.1.2
   ATP + NH3 + L-Glutamate => ADP + Phosphate + L-Glutamine + H+  (cytosol)
   Genes: HP0512

4. L-aspartate:L-glutamine amido-ligase (AMP-forming), EC 6.3.5.4
   H2O + ATP + L-Aspartate + L-Glutamine => PPi + AMP + L-Glutamate + 2 H+ + L-Asparagine  (cytosol)

5. L-Glutamate:NADP+ oxidoreductase (deaminating), EC 1.4.1.3, 1.4.1.4
   H2O + NADP + L-Glutamate <=> NADPH + NH3 + 2-Oxoglutarate + H+  (cytosol)
   Genes: HP0380

6. L-Aspartate:2-oxoglutarate aminotransferase, EC 2.6.1.1
   2-Oxoglutarate + L-Aspartate <=> L-Glutamate + Oxaloacetate  (cytosol)
   Genes: HP0672

7. L-Asparagine amidohydrolase, EC 3.5.1.1, 3.5.1.38
   H2O + L-Asparagine => NH3 + L-Aspartate  (cytosol)
   Genes: HP0723

8. L-Aspartate ammonia-lyase, EC 3.5.1.38, 4.3.1.1
   L-Aspartate <=> NH3 + Fumarate  (cytosol)
   Genes: HP0649

9. L-Alanine:NAD+ oxidoreductase (deaminating), EC 1.4.1.1
   H2O + NAD + L-Alanine <=> NADH + NH3 + Pyruvate + H+  (cytosol)
   Genes: HP1398

Genes: HP1532, HP0056, HP0512, HP0380, HP1398, HP0672, HP0723, HP0649